Pyrimidine synthesis in Helicobacter pylori Hp P 4
Subsystem of AGORA2 Helicobacter pylori Hp P 4, a genome-scale metabolic model of Helicobacter pylori Hp P 4, version 2.01. It holds 9 reactions and 11 genes.
Reactions are grouped by the subsystem they have in other AGORA2 strains.

- 2 ATP + L-glutamine + H2O + Bicarbonate -> 2 ADP + Carbamoyl phosphate + L-glutamate + 2 H+ + phosphate in the cytoplasm. Carbamoyl-Phosphate Synthase (Glutamine-Hydrolysing) (EC 6.3.5.5), encoded by 992075.3.1277_1.peg or 992075.3.1477_4.peg.
- L-aspartate + Carbamoyl phosphate -> N-Carbamoyl-L-aspartate + H+ + phosphate in the cytoplasm. aspartate carbamoyltransferase (EC 2.1.3.2), encoded by 992075.3.565_5.peg.
- (S)-dihydroorotate + H2O <-> N-Carbamoyl-L-aspartate + H+ in the cytoplasm. Dihydroorotase (EC 3.5.2.3), encoded by 992075.3.766_6.peg.
- ATP + L-glutamine + H2O + UTP -> ADP + CTP + L-glutamate + 2 H+ + phosphate in the cytoplasm. CTP Synthase (Glutamine) (EC 6.3.4.2), encoded by 992075.3.546_19.peg.
- (S)-dihydroorotate + Ubiquinone-8 -> Orotate + Ubiquinol-8 in the cytoplasm. dihydoorotic acid dehydrogenase (quinone8) (EC 1.3.5.2), encoded by 992075.3.638_7.peg.
- Orotate + 5-Phospho-alpha-D-ribose 1-diphosphate -> Orotidine 5-phosphate + Diphosphate in the cytoplasm. Orotidine-5-phosphate pyrophosphate phosphoribosyltransferase (EC 2.4.2.10), encoded by 992075.3.1499_13.peg.
- H+ + Orotidine 5-phosphate -> CO2 + UMP in the cytoplasm. Orotidine-5-Phosphate Decarboxylase (EC 4.1.1.23), encoded by 992075.3.200_14.peg.
- (S)-dihydroorotate + Menaquinone 8 -> Menaquinol 8 + Orotate in the cytoplasm. dihydroorotic acid (menaquinone-8) (EC 1.3.5.2), encoded by 992075.3.638_7.peg.
- alpha-D-Ribose 5-phosphate + uracil <-> H2O + Pseudouridine 5-phosphate in the cytoplasm. yUMP synthetase (EC 4.2.1.70), encoded by (AYS44_RS05155 and unknown gene) or (AYS44_RS04530 and unknown gene and AYS44_RS00105 and unknown genes.